Gut microbiome atlas model msp_0221: Amino sugar and nucleotide sugar metabolism
Organism: Acidaminococcus intestini (metagenomic species pangenome msp_0221)
21 reactions.
The model file names no subsystems; reactions are grouped by the subsystem or pathway that their identifiers have in BiGG, VMH, KEGG or MetaCyc, so a group may be only a fragment of its pathway.

1. Hexosaminidase, EC 3.2.1.52
   H2O + Chitobiose -> 2 N-Acetyl-D-glucosamine  (cytosol)

2. UDPglucose 4,6-hydro-lyase, EC 4.2.1.76
   UDP-glucose -> H2O + UDP-4-oxo-6-deoxy-D-glucose  (cytosol)

3. CTP:N-acylneuraminate cytidylyltransferase, EC 2.7.7.43
   CTP + Neu5Ac -> PPi + CMP-N-acetylneuraminate  (cytosol)

4. D-Glucosamine 1-phosphate 1,6-phosphomutase, EC 5.4.2.10, 5.4.2.2
   D-Glucosamine1-phosphate <-> D-Glucosamine phosphate  (cytosol)

5. CDPglucose 4,6-hydro-lyase, EC 4.2.1.45
   CDP-glucose -> H2O + CDP-4-dehydro-6-deoxy-D-glucose  (cytosol)

6. CDP-4-dehydro-3,6-dideoxy-D-glucose:NAD+ 3-oxydoreductase, EC 1.17.1.1
   NADH + H+ + CDP-4-dehydro-6-deoxy-D-glucose -> H2O + NAD + CDP-4-dehydro-3,6-dideoxy-D-glucose  (cytosol)

7. CDP-4-dehydro-3,6-dideoxy-D-glucose:NADP+ 3-oxydoreductase, EC 1.17.1.1
   NADPH + H+ + CDP-4-dehydro-6-deoxy-D-glucose -> H2O + NADP + CDP-4-dehydro-3,6-dideoxy-D-glucose  (cytosol)

8. CTP:N-acylneuraminate cytidylyltransferase, EC 2.7.7.43
   CTP + NeuNGc -> PPi + CMP-NeuNGc  (cytosol)

9. Acetyl-CoA:D-glucosamine-1-phosphate N-acetyltransferase, EC 2.3.1.157, 2.3.1.4
   Acetyl-CoA + D-Glucosamine1-phosphate -> CoA + H+ + N-Acetyl-D-glucosamine1-phosphate  (cytosol)

10. UTP:N-acetyl-alpha-D-glucosamine-1-phosphate uridylyltransferase, EC 2.7.7.23
   UTP + N-Acetyl-D-glucosamine1-phosphate <-> PPi + UDP-N-acetylglucosamine  (cytosol)

11. UDP-N-acetyl-D-glucosamine 4-epimerase, EC 5.1.3.7
   UDP-N-acetylglucosamine <-> UDP-N-acetyl-D-galactosamine  (cytosol)

12. rxn04703, EC 1.1.1.-
   H2O + 2 NAD + UDP-N-acetyl-D-galactosamine -> 2 NADH + 3 H+ + UDP-N-acetyl-D-galactosaminuronic acid  (cytosol)

13. UDP-N-acetyl-D-glucosamine 2-epimerase, EC 5.1.3.14
   UDP-N-acetylglucosamine <-> UDP-N-acetyl-D-mannosamine  (cytosol)

14. rxn01953, EC 3.1.4.-, 5.1.3.14
   H2O + UDP-N-acetyl-D-mannosamine -> UDP + N-Acetyl-D-mannosamine  (cytosol)

15. UDP-N-acetyl-D-glucosamine:NAD+ 6-oxidoreductase, EC 1.1.1.136
   H2O + 2 NAD + UDP-N-acetylglucosamine -> 2 NADH + 3 H+ + UDP-N-acetyl-D-glucosaminouronate  (cytosol)

16. Phosphoenolpyruvate:UDP-N-acetyl-D-glucosamine, EC 2.5.1.7
   UDP-N-acetylglucosamine + Phosphoenolpyruvate <-> Phosphate + H+ + UDP-N-acetylglucosamine enolpyruvate  (cytosol)

17. UDP-N-acetylmuramate:NADP+ oxidoreductase, EC 1.1.1.158
   NADH + H+ + UDP-N-acetylglucosamine enolpyruvate -> NAD + UDP-MurNAc  (cytosol)

18. UDP-N-acetylmuramate:NADP+ oxidoreductase, EC 1.1.1.158
   NADPH + H+ + UDP-N-acetylglucosamine enolpyruvate -> NADP + UDP-MurNAc  (cytosol)

19. Protein-N(pai)-phosphohistidine:sugar N(pai)-phosphotransferase, EC 2.7.1.69
   N-Acetylmuramate + Protein N-pros-phosphohistidine <-> Protein histidine + MurNAc 6-phosphate  (cytosol)

20. N-acetylmuramate 6-phosphate hydrolase, EC 4.2.1.126
   H2O + MurNAc 6-phosphate -> D-Lactate + N-Acetyl-D-glucosamine 6-phosphate  (cytosol)

21. N-Acetyl-D-glucosamine-6-phosphate amidohydrolase, EC 3.5.1.25
   H2O + N-Acetyl-D-glucosamine 6-phosphate -> Acetate + D-Glucosamine phosphate  (cytosol)